One subsystem of Lactobacillus plantarum JDM1 (Tjmoutinho/Lactobacillus), a genome-scale metabolic model of Lactiplantibacillus plantarum JDM1: 109 reactions and 121 genes.
The model file names no subsystems; reactions are grouped by the subsystem or pathway that their identifiers have in BiGG, VMH, KEGG or MetaCyc, so a group may be only a fragment of its pathway.

- 2 H+ [cytosol] + H2 [cytosol] + Ubiquinone-8 [cytosol] => 2 H+ [extracellular] + Ubiquinol-8 [cytosol]. hydrogenase (ubiquinone-8: 2 protons) (EC 1.18.99.1), encoded by 644042_._3_._peg_._928.
- H2O [cytosol] + ATP [cytosol] + L-methionine R-oxide [extracellular] => ADP [cytosol] + Phosphate [cytosol] + H+ [cytosol] + L-methionine R-oxide [cytosol]. L-methionine R-oxide transport via ABC system, encoded by (644042_._3_._peg_._1468 or 644042_._3_._peg_._1977 or 644042_._3_._peg_._300) and (644042_._3_._peg_._1469 or 644042_._3_._peg_._1976 or 644042_._3_._peg_._298).
- H2O [cytosol] + ATP [cytosol] + Pb [cytosol] => ADP [cytosol] + Phosphate [cytosol] + H+ [cytosol] + Pb [extracellular]. Lead (Pb+2) ABC transporter, encoded by 644042_._3_._peg_._2459 or 644042_._3_._peg_._2696 or 644042_._3_._peg_._2725.
- Glycine [extracellular] + H+ [extracellular] <=> Glycine [cytosol] + H+ [cytosol]. glycine transport in/out via proton symport (EC 2.A.3.1.-), encoded by 644042_._3_._peg_._1529 or 644042_._3_._peg_._1886 or 644042_._3_._peg_._2705.
- H2O [cytosol] + ATP [cytosol] + L-alanylglycine [extracellular] => ADP [cytosol] + Phosphate [cytosol] + H+ [cytosol] + L-alanylglycine [cytosol]. oligopeptide-transporting ATPase (EC 3.6.3.23, 3.A.1.5.-), encoded by 644042_._3_._peg_._1069 or 644042_._3_._peg_._1067 or 644042_._3_._peg_._1068 or (644042_._3_._peg_._1065 or 644042_._3_._peg_._17 or 644042_._3_._peg_._183 or 644042_._3_._peg_._184 or 644042_._3_._peg_._2972 or 644042_._3_._peg_._646 or 644042_._3_._peg_._94).
- H2O [cytosol] + ATP [cytosol] + ala-L-Thr-L [extracellular] => ADP [cytosol] + Phosphate [cytosol] + H+ [cytosol] + ala-L-Thr-L [cytosol]. Dipeptide transport via ABC system (ala-thr) (EC 3.A.1.5.-), encoded by 644042_._3_._peg_._1069 or 644042_._3_._peg_._1067 or 644042_._3_._peg_._1068 or (644042_._3_._peg_._1065 or 644042_._3_._peg_._17 or 644042_._3_._peg_._183 or 644042_._3_._peg_._184 or 644042_._3_._peg_._2972 or 644042_._3_._peg_._646 or 644042_._3_._peg_._94).
- H2O [cytosol] + ATP [cytosol] + ala-L-glu-L [extracellular] => ADP [cytosol] + Phosphate [cytosol] + H+ [cytosol] + ala-L-glu-L [cytosol]. Dipeptide transport via ABC system (ala-glu) (EC 3.A.1.5.-), encoded by 644042_._3_._peg_._1069 or 644042_._3_._peg_._1067 or 644042_._3_._peg_._1068 or (644042_._3_._peg_._1065 or 644042_._3_._peg_._17 or 644042_._3_._peg_._183 or 644042_._3_._peg_._184 or 644042_._3_._peg_._2972 or 644042_._3_._peg_._646 or 644042_._3_._peg_._94).
- Phosphoenolpyruvate [cytosol] + Salicin [extracellular] <=> Pyruvate [cytosol] + Salicin-6P [cytosol]. salicin transport via PEP:Pyr PTS, encoded by (644042_._3_._peg_._1171 or 644042_._3_._peg_._2613 or 644042_._3_._peg_._2831 or 644042_._3_._peg_._2844 or 644042_._3_._peg_._737 or 644042_._3_._peg_._754) and (644042_._3_._peg_._2613 or 644042_._3_._peg_._2831 or 644042_._3_._peg_._2844 or 644042_._3_._peg_._737 or 644042_._3_._peg_._754) and (644042_._3_._peg_._2831 or 644042_._3_._peg_._2844 or 644042_._3_._peg_._737 or 644042_._3_._peg_._754) and 644042_._3_._peg_._1075.
- Phosphoenolpyruvate [cytosol] + GLUM [extracellular] <=> Pyruvate [cytosol] + D-Glucosamine phosphate [cytosol]. D-glucosamine transport via PEP:Pyr PTS, encoded by 644042_._3_._peg_._1075.
- Phosphoenolpyruvate [cytosol] + D-Fructose [extracellular] <=> Pyruvate [cytosol] + D-fructose-1-phosphate [cytosol]. D-fructose transport via PEP:Pyr PTS, encoded by (644042_._3_._peg_._1763 or 644042_._3_._peg_._2835) and (644042_._3_._peg_._1763 or 644042_._3_._peg_._2835) and 644042_._3_._peg_._1075 and 644042_._3_._peg_._1763.
- Phosphoenolpyruvate [cytosol] + D-Mannitol [extracellular] <=> Pyruvate [cytosol] + D-mannitol-1-phosphate [cytosol]. mannitol transport via PEP:Pyr PTS, encoded by 644042_._3_._peg_._1075 and 644042_._3_._peg_._211 and 644042_._3_._peg_._211 and 644042_._3_._peg_._213.
- Phosphoenolpyruvate [cytosol] + Maltose [extracellular] <=> Pyruvate [cytosol] + maltose-6-phosphate [cytosol]. maltose transport via PEP:Pyr PTS, encoded by 644042_._3_._peg_._1075.
- Phosphoenolpyruvate [cytosol] + Sucrose [extracellular] <=> Pyruvate [cytosol] + 6-Phosphosucrose [cytosol]. sucrose transport via PEP:Pyr PTS, encoded by (644042_._3_._peg_._172 or 644042_._3_._peg_._2604) and (644042_._3_._peg_._172 or 644042_._3_._peg_._2604) and 644042_._3_._peg_._1075.
- Phosphoenolpyruvate [cytosol] + Dulcose [extracellular] <=> Pyruvate [cytosol] + Galactitol 1-phosphate [cytosol]. Galactitol transport via PEP:Pyr PTS, encoded by (644042_._3_._peg_._2860 or 644042_._3_._peg_._2908) and 644042_._3_._peg_._1075 and 644042_._3_._peg_._2861.
- Phosphoenolpyruvate [cytosol] + N-Acetyl-D-glucosamine [extracellular] <=> Pyruvate [cytosol] + N-Acetyl-D-glucosamine 6-phosphate [cytosol]. N-Acetyl-D-glucosamine transport via PEP:Pyr PTS, encoded by (644042_._3_._peg_._2055 or 644042_._3_._peg_._2399) and (644042_._3_._peg_._2055 or 644042_._3_._peg_._2399) and 644042_._3_._peg_._1075.
- Phosphoenolpyruvate [cytosol] + Ursin [extracellular] <=> Pyruvate [cytosol] + Arbutin-6P [cytosol]. arbutin transport via PEP:Pyr PTS, encoded by (644042_._3_._peg_._1171 or 644042_._3_._peg_._2613 or 644042_._3_._peg_._2831 or 644042_._3_._peg_._2844 or 644042_._3_._peg_._737 or 644042_._3_._peg_._754) and (644042_._3_._peg_._2613 or 644042_._3_._peg_._2831 or 644042_._3_._peg_._2844 or 644042_._3_._peg_._737 or 644042_._3_._peg_._754) and (644042_._3_._peg_._2831 or 644042_._3_._peg_._2844 or 644042_._3_._peg_._737 or 644042_._3_._peg_._754) and 644042_._3_._peg_._1075.
- Phosphoenolpyruvate [cytosol] + Sorbitol [extracellular] <=> Pyruvate [cytosol] + Sorbitol 6-phosphate [cytosol]. D-sorbitol transport via PEP:Pyr PTS, encoded by 644042_._3_._peg_._1075 and 644042_._3_._peg_._2944 and 644042_._3_._peg_._2946.
- Phosphoenolpyruvate [cytosol] + D-Mannose [extracellular] <=> Pyruvate [cytosol] + D-mannose-6-phosphate [cytosol]. D-mannose transport via PEP:Pyr PTS, encoded by 644042_._3_._peg_._519 or ((644042_._3_._peg_._517 or 644042_._3_._peg_._522 or 644042_._3_._peg_._523) and (644042_._3_._peg_._517 or 644042_._3_._peg_._522 or 644042_._3_._peg_._523) and 644042_._3_._peg_._1075 and 644042_._3_._peg_._518).
- D-Glucose [extracellular] + Phosphoenolpyruvate [cytosol] <=> Pyruvate [cytosol] + D-glucose-6-phosphate [cytosol]. D-glucose transport via PEP:Pyr PTS, encoded by 644042_._3_._peg_._1075.
- Phosphoenolpyruvate [cytosol] + TRHL [extracellular] <=> Pyruvate [cytosol] + Trehalose 6-phosphate [cytosol]. trehalose transport via PEP:Pyr PTS, encoded by (644042_._3_._peg_._231 or 644042_._3_._peg_._232 or 644042_._3_._peg_._2627) and (644042_._3_._peg_._231 or 644042_._3_._peg_._232 or 644042_._3_._peg_._2627) and 644042_._3_._peg_._1075.
- Phosphoenolpyruvate [cytosol] + CELB [extracellular] <=> Pyruvate [cytosol] + cellobiose 6-phoshate [cytosol]. cellobiose transport via PEP:Pyr PTS, encoded by ((644042_._3_._peg_._1170 or 644042_._3_._peg_._2252) and (644042_._3_._peg_._1172 or 644042_._3_._peg_._2433 or 644042_._3_._peg_._249 or 644042_._3_._peg_._2532 or 644042_._3_._peg_._2826 or 644042_._3_._peg_._360 or 644042_._3_._peg_._363 or 644042_._3_._peg_._951)) or (644042_._3_._peg_._1171 or 644042_._3_._peg_._2253 or 644042_._3_._peg_._2432).
- H2O [cytosol] + ATP [cytosol] + Cd2+ [cytosol] => ADP [cytosol] + Phosphate [cytosol] + H+ [cytosol] + Cd2+ [extracellular]. Cadmium-translocating P-type ATPase (EC 3.6.3.3, 3.6.3.46, 3.A.3.-.-), encoded by 644042_._3_._peg_._2459 or 644042_._3_._peg_._2696 or 644042_._3_._peg_._2725.
- H2O [cytosol] + ATP [cytosol] + Glycerol-3-phosphate [extracellular] => ADP [cytosol] + Phosphate [cytosol] + H+ [cytosol] + Glycerol-3-phosphate [cytosol]. ATP phosphohydrolase (glycerol-3-phosphate-importing) (EC 3.6.3.20, 7.6.2.j), encoded by 644042_._3_._peg_._1119 or 644042_._3_._peg_._1118.
- H2O [cytosol] => H2O [extracellular]. H2Ot5, no gene assigned.
- L-Glutamate [extracellular] + Na+ [extracellular] <=> L-Glutamate [cytosol] + Na+ [cytosol]. Na+/glutamate symport, encoded by 644042_._3_._peg_._2283.
- H+ [extracellular] + L-Arabinose [extracellular] <=> H+ [cytosol] + L-Arabinose [cytosol]. L-arabinose transport via proton symport, encoded by 644042_._3_._peg_._2870.
- H2O [cytosol] + ATP [cytosol] + Cys-Gly [extracellular] => ADP [cytosol] + Phosphate [cytosol] + H+ [cytosol] + Cys-Gly [cytosol]. oligopeptide-transporting ATPase (EC 3.6.3.23, 3.A.1.5.-), encoded by 644042_._3_._peg_._1069 or 644042_._3_._peg_._1067 or 644042_._3_._peg_._1068 or (644042_._3_._peg_._1065 or 644042_._3_._peg_._17 or 644042_._3_._peg_._183 or 644042_._3_._peg_._184 or 644042_._3_._peg_._2972 or 644042_._3_._peg_._646 or 644042_._3_._peg_._94).
- H+ [extracellular] + GLCN [extracellular] <=> H+ [cytosol] + GLCN [cytosol]. D-gluconate transport via proton symport, reversible, encoded by 644042_._3_._peg_._1053.
- NH3 [extracellular] <=> NH3 [cytosol]. Ammonia transport via diffusion, encoded by 644042_._3_._peg_._309.
- H2O [cytosol] + ATP [cytosol] + Fe2+ [extracellular] => ADP [cytosol] + Phosphate [cytosol] + H+ [cytosol] + Fe2+ [cytosol]. iron (II) transport via ABC system, encoded by 644042_._3_._peg_._1224.
- H2O [cytosol] + ATP [cytosol] + Gly-Met [extracellular] => ADP [cytosol] + Phosphate [cytosol] + H+ [cytosol] + Gly-Met [cytosol]. oligopeptide-transporting ATPase (EC 3.6.3.23, 3.A.1.5.-), encoded by 644042_._3_._peg_._1069 or 644042_._3_._peg_._1067 or 644042_._3_._peg_._1068 or (644042_._3_._peg_._1065 or 644042_._3_._peg_._17 or 644042_._3_._peg_._183 or 644042_._3_._peg_._184 or 644042_._3_._peg_._2972 or 644042_._3_._peg_._646 or 644042_._3_._peg_._94).
- H2O [cytosol] + ATP [cytosol] + Phosphate [extracellular] <=> ADP [cytosol] + 2 Phosphate [cytosol] + H+ [cytosol]. phosphate-transporting ATPase (EC 3.6.3.27, 3.A.1.7.-, 7.3.2.1), encoded by (644042_._3_._peg_._602 or 644042_._3_._peg_._612) and (644042_._3_._peg_._615 or 644042_._3_._peg_._616) and 644042_._3_._peg_._613 and 644042_._3_._peg_._614.
- H2O [cytosol] + ATP [cytosol] + L-Methionine [extracellular] => ADP [cytosol] + Phosphate [cytosol] + L-Methionine [cytosol] + H+ [cytosol]. nonpolar-amino-acid-transporting ATPase (EC 3.6.3.22), encoded by (644042_._3_._peg_._1468 or 644042_._3_._peg_._1977 or 644042_._3_._peg_._300) and (644042_._3_._peg_._1469 or 644042_._3_._peg_._1976 or 644042_._3_._peg_._298).
- 0.5 O2 [cytosol] + 2.5 H+ [cytosol] + Ubiquinol-8 [cytosol] => H2O [cytosol] + 2.5 H+ [extracellular] + Ubiquinone-8 [cytosol]. cytochrome oxidase bo3 (ubiquinol-8: 2.5 protons), encoded by 644042_._3_._peg_._928 and 644042_._3_._peg_._929.
- H2O [cytosol] + ATP [cytosol] + Choline sulfate [extracellular] => ADP [cytosol] + Phosphate [cytosol] + H+ [cytosol] + Choline sulfate [cytosol]. Choline ABC transport, encoded by 644042_._3_._peg_._1353.
- H2O [cytosol] + ATP [cytosol] + Zn2+ [extracellular] => ADP [cytosol] + Phosphate [cytosol] + Zn2+ [cytosol] + H+ [cytosol]. zinc transport via ABC system (EC 3.A.1.15.-, 7.2.2.s), encoded by 644042_._3_._peg_._387.
- H2O [cytosol] + ATP [cytosol] + Choline [extracellular] => ADP [cytosol] + Phosphate [cytosol] + H+ [cytosol] + Choline [cytosol]. choline transport via ABC system, encoded by 644042_._3_._peg_._1353.
- H2O [cytosol] + ATP [cytosol] + ala-L-asp-L [extracellular] => ADP [cytosol] + Phosphate [cytosol] + H+ [cytosol] + ala-L-asp-L [cytosol]. oligopeptide-transporting ATPase (EC 3.6.3.23, 3.A.1.5.-), encoded by 644042_._3_._peg_._1069 or 644042_._3_._peg_._1067 or 644042_._3_._peg_._1068 or (644042_._3_._peg_._1065 or 644042_._3_._peg_._17 or 644042_._3_._peg_._183 or 644042_._3_._peg_._184 or 644042_._3_._peg_._2972 or 644042_._3_._peg_._646 or 644042_._3_._peg_._94).
- H2O [cytosol] + ATP [cytosol] + Gly-Phe [extracellular] => ADP [cytosol] + Phosphate [cytosol] + H+ [cytosol] + Gly-Phe [cytosol]. Gly-Phe ABC transporters (EC 3.A.1.5.-), encoded by 644042_._3_._peg_._1069 or 644042_._3_._peg_._1067 or 644042_._3_._peg_._1068 or (644042_._3_._peg_._1065 or 644042_._3_._peg_._17 or 644042_._3_._peg_._183 or 644042_._3_._peg_._184 or 644042_._3_._peg_._2972 or 644042_._3_._peg_._646 or 644042_._3_._peg_._94).
- H+ [extracellular] + D-Serine [extracellular] <=> H+ [cytosol] + D-Serine [cytosol]. D-serine transport via proton symport (EC 2.A.3.1.-), encoded by 644042_._3_._peg_._1529 or 644042_._3_._peg_._1886 or 644042_._3_._peg_._2705.
- L-Serine [extracellular] + H+ [extracellular] <=> L-Serine [cytosol] + H+ [cytosol]. SERt2 (EC 2.A.42.-.-), encoded by (644042_._3_._peg_._1529 or 644042_._3_._peg_._1886 or 644042_._3_._peg_._2705) or 644042_._3_._peg_._402.
- H+ [extracellular] + Xylose [extracellular] <=> H+ [cytosol] + Xylose [cytosol]. D-xylose transport in via proton symport, encoded by 644042_._3_._peg_._2870 or (644042_._3_._peg_._290 or 644042_._3_._peg_._808).
- H2O [cytosol] + ATP [cytosol] + Ferrichrome [extracellular] => ADP [cytosol] + Phosphate [cytosol] + H+ [cytosol] + Ferrichrome [cytosol]. ferrichrome transport via ABC system, encoded by 644042_._3_._peg_._2507.
- H2O [cytosol] + ATP [cytosol] + D-Methionine [extracellular] => ADP [cytosol] + Phosphate [cytosol] + H+ [cytosol] + D-Methionine [cytosol]. D-methionine transport via ABC system (EC 7.4.2.j), encoded by (644042_._3_._peg_._1468 or 644042_._3_._peg_._1977 or 644042_._3_._peg_._300) and (644042_._3_._peg_._1469 or 644042_._3_._peg_._1976 or 644042_._3_._peg_._298).
- H2O [cytosol] + ATP [cytosol] + Butyro-betaine [extracellular] => ADP [cytosol] + Phosphate [cytosol] + H+ [cytosol] + Butyro-betaine [cytosol]. Butyro-betaine ABC transport, encoded by 644042_._3_._peg_._324 and 644042_._3_._peg_._324 and 644042_._3_._peg_._325.
- H2O [cytosol] + ATP [cytosol] + Gly-Cys [extracellular] => ADP [cytosol] + Phosphate [cytosol] + H+ [cytosol] + Gly-Cys [cytosol]. Gly-Cys ABC transporters (EC 3.A.1.5.-), encoded by 644042_._3_._peg_._1069 or 644042_._3_._peg_._1067 or 644042_._3_._peg_._1068 or (644042_._3_._peg_._1065 or 644042_._3_._peg_._17 or 644042_._3_._peg_._183 or 644042_._3_._peg_._184 or 644042_._3_._peg_._2972 or 644042_._3_._peg_._646 or 644042_._3_._peg_._94).
- H+ [extracellular] + XAN [extracellular] <=> H+ [cytosol] + XAN [cytosol]. Xanthine ion-coupled transport (EC 2.A.40.-.-), encoded by 644042_._3_._peg_._2191.
- H2O [cytosol] + ATP [cytosol] + Gly-Gln [extracellular] => ADP [cytosol] + Phosphate [cytosol] + H+ [cytosol] + Gly-Gln [cytosol]. oligopeptide-transporting ATPase (EC 3.6.3.23, 3.A.1.5.-), encoded by 644042_._3_._peg_._1069 or 644042_._3_._peg_._1067 or 644042_._3_._peg_._1068 or (644042_._3_._peg_._1065 or 644042_._3_._peg_._17 or 644042_._3_._peg_._183 or 644042_._3_._peg_._184 or 644042_._3_._peg_._2972 or 644042_._3_._peg_._646 or 644042_._3_._peg_._94).
- H+ [extracellular] + Allantoin [extracellular] <=> H+ [cytosol] + Allantoin [cytosol]. allantoin transport in via proton symport, encoded by 644042_._3_._peg_._2733.
- H+ [extracellular] + Riboflavin [extracellular] <=> H+ [cytosol] + Riboflavin [cytosol]. riboflavin transport in via proton symport, encoded by 644042_._3_._peg_._1592.
- H+ [extracellular] + D-Alanine [extracellular] <=> H+ [cytosol] + D-Alanine [cytosol]. D-alanine transport via proton symport (EC 2.A.3.1.-), encoded by (644042_._3_._peg_._1529 or 644042_._3_._peg_._1886 or 644042_._3_._peg_._2705) or (644042_._3_._peg_._1529 or 644042_._3_._peg_._1886 or 644042_._3_._peg_._2705).
- H+ [extracellular] + Galactose [extracellular] <=> H+ [cytosol] + Galactose [cytosol]. D-galactose transport in via proton symport, encoded by 644042_._3_._peg_._2870.
- H+ [extracellular] + Cytosine [extracellular] <=> H+ [cytosol] + Cytosine [cytosol]. cytosine transport in via proton symport, encoded by 644042_._3_._peg_._2733.
- L-Malate [extracellular] + Na+ [extracellular] <=> L-Malate [cytosol] + Na+ [cytosol]. Na+/malate symporter, encoded by 644042_._3_._peg_._62 or 644042_._3_._peg_._909.
- 2-Oxoglutarate [cytosol] + L-Malate [extracellular] <=> 2-Oxoglutarate [extracellular] + L-Malate [cytosol]. a-ketoglutarate/malate translocator, extracellular, encoded by 644042_._3_._peg_._897.
- 2-Oxoglutarate [extracellular] + H+ [extracellular] <=> 2-Oxoglutarate [cytosol] + H+ [cytosol]. Transport of a-ketoglutarate, extracellular (EC 2.A.1.6.-), encoded by 644042_._3_._peg_._62 or 644042_._3_._peg_._909.
- H+ [extracellular] + L-Malate [extracellular] <=> H+ [cytosol] + L-Malate [cytosol]. Maltose permease MAL31 (EC 2.A.56.-.-), encoded by 644042_._3_._peg_._62 or 644042_._3_._peg_._909.
- H+ [extracellular] + Thiamin [extracellular] <=> H+ [cytosol] + Thiamin [cytosol]. Thiamine transporter, encoded by 644042_._3_._peg_._2733.
- H+ [extracellular] + L-Lactate [extracellular] <=> H+ [cytosol] + L-Lactate [cytosol]. L-lactate reversible transport via proton symport, encoded by 644042_._3_._peg_._1532.
- L-Lysine [extracellular] + H+ [extracellular] <=> L-Lysine [cytosol] + H+ [cytosol]. L-lysine reversible transport via proton symport, encoded by 644042_._3_._peg_._833.
- H2O [cytosol] + ATP [cytosol] + BET [extracellular] => ADP [cytosol] + Phosphate [cytosol] + H+ [cytosol] + BET [cytosol]. Glycine betaine transport via ABC system (EC 3.A.1.12.-), encoded by (644042_._3_._peg_._324 and 644042_._3_._peg_._324 and 644042_._3_._peg_._325) or 644042_._3_._peg_._325.
- H2O [cytosol] + ATP [cytosol] + Gly-Tyr [extracellular] => ADP [cytosol] + Phosphate [cytosol] + H+ [cytosol] + Gly-Tyr [cytosol]. Gly-Try ABC transporters (EC 3.A.1.5.-), encoded by 644042_._3_._peg_._1069 or 644042_._3_._peg_._1067 or 644042_._3_._peg_._1068 or (644042_._3_._peg_._1065 or 644042_._3_._peg_._17 or 644042_._3_._peg_._183 or 644042_._3_._peg_._184 or 644042_._3_._peg_._2972 or 644042_._3_._peg_._646 or 644042_._3_._peg_._94).
- H2O [cytosol] + ATP [cytosol] + fe3 [extracellular] => ADP [cytosol] + Phosphate [cytosol] + H+ [cytosol] + fe3 [cytosol]. ATP phosphohydrolase (ferric-ion-transporting) (EC 3.6.3.30, 7.2.2.e), no gene assigned.
- H+ [cytosol] + Na+ [extracellular] <=> H+ [extracellular] + Na+ [cytosol]. Proton sodium antiport, encoded by (644042_._3_._peg_._2290 or 644042_._3_._peg_._2877 or 644042_._3_._peg_._342) or (644042_._3_._peg_._2114 or 644042_._3_._peg_._2163 or 644042_._3_._peg_._676 or 644042_._3_._peg_._751) or ((644042_._3_._peg_._2114 or 644042_._3_._peg_._2163 or 644042_._3_._peg_._676 or 644042_._3_._peg_._751) and 644042_._3_._peg_._2704).
- 2 H+ [cytosol] + Nitrate [cytosol] + Menaquinol 8 [cytosol] <=> H2O [cytosol] + 2 H+ [extracellular] + Nitrite [cytosol] + Menaquinone 8 [cytosol]. Nitrate reductase (Menaquinol-8), encoded by 644042_._3_._peg_._1255 and 644042_._3_._peg_._1256 and 644042_._3_._peg_._1257 and 644042_._3_._peg_._1258.
- Mn2+ [extracellular] + H+ [extracellular] => Mn2+ [cytosol] + H+ [cytosol]. manganese transport in via proton symport (EC 2.A.55.-.-), encoded by 644042_._3_._peg_._1092 or 644042_._3_._peg_._238 or 644042_._3_._peg_._2417.
- Co2+ [cytosol] <=> Co2+ [extracellular]. cobalt transport in/out via permease (no H+), encoded by 644042_._3_._peg_._1855.
- 2 H+ [cytosol] + Nitrate [cytosol] + Ubiquinol-8 [cytosol] => H2O [cytosol] + 2 H+ [extracellular] + Nitrite [cytosol] + Ubiquinone-8 [cytosol]. Nitrate reductase (Ubiquinol-8) (EC 1.7.99.4), encoded by 644042_._3_._peg_._1255 and 644042_._3_._peg_._1256 and 644042_._3_._peg_._1257 and 644042_._3_._peg_._1258.
- H2O [cytosol] + ATP [cytosol] + ARSENOBETAINE [extracellular] => ADP [cytosol] + Phosphate [cytosol] + H+ [cytosol] + ARSENOBETAINE [cytosol]. arsenobetaine transport in via ABC system, encoded by 644042_._3_._peg_._324 and 644042_._3_._peg_._324 and 644042_._3_._peg_._325.
- H2O [cytosol] + ATP [cytosol] + L-Methionine S-oxide [extracellular] => ADP [cytosol] + Phosphate [cytosol] + H+ [cytosol] + L-Methionine S-oxide [cytosol]. L-methionine S-oxide transport via ABC system, encoded by (644042_._3_._peg_._1468 or 644042_._3_._peg_._1977 or 644042_._3_._peg_._300) and (644042_._3_._peg_._1469 or 644042_._3_._peg_._1976 or 644042_._3_._peg_._298).
- H2O [cytosol] + ATP [cytosol] + Hg2+ [cytosol] => ADP [cytosol] + Phosphate [cytosol] + H+ [cytosol] + Hg2+ [extracellular]. Mercury (Hg+2) ABC transporter, encoded by 644042_._3_._peg_._2459 or 644042_._3_._peg_._2696 or 644042_._3_._peg_._2725.
- H2O [cytosol] + ATP [cytosol] + Ala-Leu [extracellular] => ADP [cytosol] + Phosphate [cytosol] + H+ [cytosol] + Ala-Leu [cytosol]. oligopeptide-transporting ATPase (EC 3.6.3.23, 3.A.1.5.-), encoded by 644042_._3_._peg_._1069 or 644042_._3_._peg_._1067 or 644042_._3_._peg_._1068 or (644042_._3_._peg_._1065 or 644042_._3_._peg_._17 or 644042_._3_._peg_._183 or 644042_._3_._peg_._184 or 644042_._3_._peg_._2972 or 644042_._3_._peg_._646 or 644042_._3_._peg_._94).
- H2O [cytosol] + ATP [cytosol] + gly-asp-L [extracellular] => ADP [cytosol] + Phosphate [cytosol] + H+ [cytosol] + gly-asp-L [cytosol]. oligopeptide-transporting ATPase (EC 3.6.3.23), encoded by 644042_._3_._peg_._1069 or 644042_._3_._peg_._1067 or 644042_._3_._peg_._1068 or (644042_._3_._peg_._1065 or 644042_._3_._peg_._17 or 644042_._3_._peg_._183 or 644042_._3_._peg_._184 or 644042_._3_._peg_._2972 or 644042_._3_._peg_._646 or 644042_._3_._peg_._94).
- 0.5 O2 [cytosol] + 2 H+ [cytosol] + Menaquinol 8 [cytosol] => H2O [cytosol] + 2 H+ [extracellular] + Menaquinone 8 [cytosol]. cytochrome oxidase bd (menaquinol-8: 2 protons), encoded by 644042_._3_._peg_._928 or 644042_._3_._peg_._929.
- H2O [cytosol] + ATP [cytosol] + D-Ribose [extracellular] => ADP [cytosol] + Phosphate [cytosol] + H+ [cytosol] + D-Ribose [cytosol]. monosaccharide-transporting ATPase (EC 3.6.3.17), encoded by 644042_._3_._peg_._2950.
- H+ [extracellular] + HYXN [extracellular] <=> H+ [cytosol] + HYXN [cytosol]. Hypoxanthine ion-coupled transport, encoded by 644042_._3_._peg_._2193 or 644042_._3_._peg_._706.
- H2O [cytosol] + ATP [cytosol] + crotonobetaine [extracellular] => ADP [cytosol] + Phosphate [cytosol] + H+ [cytosol] + crotonobetaine [cytosol]. Crotono-betaine ABC transport, encoded by 644042_._3_._peg_._324 and 644042_._3_._peg_._324 and 644042_._3_._peg_._325.
- H2O [cytosol] + ATP [cytosol] + gly-pro-L [extracellular] => ADP [cytosol] + Phosphate [cytosol] + H+ [cytosol] + gly-pro-L [cytosol]. Dipeptide transport via ABC system (gly-pro-L) (EC 3.A.1.5.-), encoded by 644042_._3_._peg_._1069 or 644042_._3_._peg_._1067 or 644042_._3_._peg_._1068 or (644042_._3_._peg_._1065 or 644042_._3_._peg_._17 or 644042_._3_._peg_._183 or 644042_._3_._peg_._184 or 644042_._3_._peg_._2972 or 644042_._3_._peg_._646 or 644042_._3_._peg_._94).
- H2O [cytosol] + ATP [cytosol] + Gly-Leu [extracellular] => ADP [cytosol] + Phosphate [cytosol] + H+ [cytosol] + Gly-Leu [cytosol]. Gly-Leu ABC transporters (EC 3.A.1.5.-), encoded by 644042_._3_._peg_._1069 or 644042_._3_._peg_._1067 or 644042_._3_._peg_._1068 or (644042_._3_._peg_._1065 or 644042_._3_._peg_._17 or 644042_._3_._peg_._183 or 644042_._3_._peg_._184 or 644042_._3_._peg_._2972 or 644042_._3_._peg_._646 or 644042_._3_._peg_._94).
- H2O [cytosol] + ATP [cytosol] + BIOT [extracellular] => ADP [cytosol] + Phosphate [cytosol] + H+ [cytosol] + BIOT [cytosol]. Biotin ABC transporter, encoded by 644042_._3_._peg_._295.
- H2O [cytosol] + ATP [cytosol] + Mn2+ [extracellular] => ADP [cytosol] + Phosphate [cytosol] + Mn2+ [cytosol] + H+ [cytosol]. ABC-type manganese permease complex (EC 3.6.3.35, 3.A.1.15.-, 7.2.2.c), encoded by 644042_._3_._peg_._904 and 644042_._3_._peg_._905 and 644042_._3_._peg_._906.
- O2 [extracellular] <=> O2 [cytosol]. O2 transport via diffusion, no gene assigned.
- H2O [cytosol] + ATP [cytosol] + gly-glu-L [extracellular] => ADP [cytosol] + Phosphate [cytosol] + H+ [cytosol] + gly-glu-L [cytosol]. Dipeptide transport via ABC system (gly-glu), encoded by 644042_._3_._peg_._1069 or 644042_._3_._peg_._1067 or 644042_._3_._peg_._1068 or (644042_._3_._peg_._1065 or 644042_._3_._peg_._17 or 644042_._3_._peg_._183 or 644042_._3_._peg_._184 or 644042_._3_._peg_._2972 or 644042_._3_._peg_._646 or 644042_._3_._peg_._94).
- H2O [cytosol] + ATP [cytosol] + Ala-Gln [extracellular] => ADP [cytosol] + Phosphate [cytosol] + H+ [cytosol] + Ala-Gln [cytosol]. oligopeptide-transporting ATPase (EC 3.6.3.23, 3.A.1.5.-), encoded by 644042_._3_._peg_._1069 or 644042_._3_._peg_._1067 or 644042_._3_._peg_._1068 or (644042_._3_._peg_._1065 or 644042_._3_._peg_._17 or 644042_._3_._peg_._183 or 644042_._3_._peg_._184 or 644042_._3_._peg_._2972 or 644042_._3_._peg_._646 or 644042_._3_._peg_._94).
- H+ [extracellular] + Uracil [extracellular] <=> H+ [cytosol] + Uracil [cytosol]. Uracil permease (EC 2.A.40.-.-), encoded by 644042_._3_._peg_._2733 or 644042_._3_._peg_._1994.
- H2O [cytosol] + ATP [cytosol] + L-Glutamine [extracellular] => ADP [cytosol] + Phosphate [cytosol] + L-Glutamine [cytosol] + H+ [cytosol]. ATP phosphohydrolase (polar-amino-acid-importing) (EC 3.6.3.21, 7.4.2.1), encoded by 644042_._3_._peg_._731.
- H2O [cytosol] + ATP [cytosol] + met-L-ala-L [extracellular] => ADP [cytosol] + Phosphate [cytosol] + H+ [cytosol] + met-L-ala-L [cytosol]. Dipeptide transport via ABC system (met-ala) (EC 3.A.1.5.-), encoded by 644042_._3_._peg_._1069 or 644042_._3_._peg_._1067 or 644042_._3_._peg_._1068 or (644042_._3_._peg_._1065 or 644042_._3_._peg_._17 or 644042_._3_._peg_._183 or 644042_._3_._peg_._184 or 644042_._3_._peg_._2972 or 644042_._3_._peg_._646 or 644042_._3_._peg_._94).
- H2O [cytosol] + ATP [cytosol] + gly-asn-L [extracellular] => ADP [cytosol] + Phosphate [cytosol] + H+ [cytosol] + gly-asn-L [cytosol]. Dipeptide transport via ABC system (gly-asn) (EC 3.A.1.5.-), encoded by 644042_._3_._peg_._1069 or 644042_._3_._peg_._1067 or 644042_._3_._peg_._1068 or (644042_._3_._peg_._1065 or 644042_._3_._peg_._17 or 644042_._3_._peg_._183 or 644042_._3_._peg_._184 or 644042_._3_._peg_._2972 or 644042_._3_._peg_._646 or 644042_._3_._peg_._94).
- K+ [extracellular] <=> K+ [cytosol]. Potassium uptake (EC 1.A.1.-.-), encoded by 644042_._3_._peg_._1904.
- H2O [cytosol] + ATP [cytosol] + Ala-His [extracellular] => ADP [cytosol] + Phosphate [cytosol] + H+ [cytosol] + Ala-His [cytosol]. oligopeptide-transporting ATPase (EC 3.6.3.23, 3.A.1.5.-), encoded by 644042_._3_._peg_._1069 or 644042_._3_._peg_._1067 or 644042_._3_._peg_._1068 or (644042_._3_._peg_._1065 or 644042_._3_._peg_._17 or 644042_._3_._peg_._183 or 644042_._3_._peg_._184 or 644042_._3_._peg_._2972 or 644042_._3_._peg_._646 or 644042_._3_._peg_._94).
- H2O [cytosol] + ATP [cytosol] + Thiamin [extracellular] => ADP [cytosol] + Phosphate [cytosol] + H+ [cytosol] + Thiamin [cytosol]. thiamine transport via ABC system (EC 7.6.2.p), encoded by 644042_._3_._peg_._198 and 644042_._3_._peg_._199.
- CO2 [extracellular] <=> CO2 [cytosol]. CO2 transporter via diffusion, no gene assigned.
- Lanosterol [extracellular] => Lanosterol [cytosol]. ATP-dependent permease AUS1, no gene assigned.
- Nicotinamide ribonucleotide [extracellular] => Nicotinamide ribonucleotide [cytosol]. NMN permease, no gene assigned.
- H2O [cytosol] + ATP [cytosol] + Spermidine [extracellular] => ADP [cytosol] + Phosphate [cytosol] + H+ [cytosol] + Spermidine [cytosol]. spermidine transport via ABC system (EC 3.6.3.31), no gene assigned.
- H2O [cytosol] + ATP [cytosol] + Heme [extracellular] => ADP [cytosol] + Phosphate [cytosol] + Heme [cytosol] + H+ [cytosol]. Heme transport via ABC system, no gene assigned.
- H+ [extracellular] + L-Isoleucine [extracellular] => H+ [cytosol] + L-Isoleucine [cytosol]. Branched chain amino acid:H+ symporter (Isoleucine), no gene assigned.
- Menaquinone 7 [extracellular] => Menaquinone 7 [cytosol]. Menaquinone transport, no gene assigned.
- H+ [extracellular] + ocdca [extracellular] => H+ [cytosol] + ocdca [cytosol]. Octadecanoate transport via proton symport, no gene assigned.
- H+ [extracellular] + Folate [extracellular] => H+ [cytosol] + Folate [cytosol]. folate transport via proton simport, no gene assigned.
- H+ [extracellular] + L-Valine [extracellular] => H+ [cytosol] + L-Valine [cytosol]. L-valine transport in via proton symport, no gene assigned.
- Cl- [extracellular] => Cl- [cytosol]. chlorideion transport out via diffusion, no gene assigned.
- Ca2+ [extracellular] + H+ [cytosol] => Ca2+ [cytosol] + H+ [extracellular]. calcium transport in/out via proton antiporter (EC 2.A.19.-.-), no gene assigned.
- PAN [extracellular] + Na+ [extracellular] => PAN [cytosol] + Na+ [cytosol]. Pantothenate sodium symporter, no gene assigned.
- Sulfate [extracellular] + H+ [extracellular] => Sulfate [cytosol] + H+ [cytosol]. sulfate transport in via proton symport (EC 2.A.53.-.-), no gene assigned.
- H2O [cytosol] + ATP [cytosol] + Cu2+ [extracellular] => ADP [cytosol] + Phosphate [cytosol] + Cu2+ [cytosol] + H+ [cytosol]. Copper transport via ABC system, encoded by 644042_._3_._peg_._2459 or 644042_._3_._peg_._2696 or 644042_._3_._peg_._2725.
- H2O [cytosol] + ATP [cytosol] + Cu2+ [cytosol] => ADP [cytosol] + Phosphate [cytosol] + Cu2+ [extracellular] + H+ [cytosol]. Copper-transporting ATPase (EC 3.6.3.-, 3.6.3.4, 3.A.3.-.-), encoded by 644042_._3_._peg_._2459 or 644042_._3_._peg_._2696 or 644042_._3_._peg_._2725.
- H2O [cytosol] + ATP [cytosol] + Mg [extracellular] => ADP [cytosol] + Phosphate [cytosol] + H+ [cytosol] + Mg [cytosol]. Mg2+-importing ATPase (EC 3.6.3.2, 7.2.2.m), no gene assigned.
- Mg [cytosol] <=> Mg [extracellular]. magnesium transport in/out via permease (no H+) (EC 1.A.35.-.-), encoded by 644042_._3_._peg_._1855.

Subsystem: Transport